# Cardiolipin Biosynthesis CL(16:0/20:5(5Z,8Z,11Z,14Z,17Z)/22:5(4Z,7Z,10Z,13Z,16Z)/22:5(7Z,10Z,13Z,16Z,19Z)) (SMP0638570)

Organism: Rattus norvegicus
Category: Metabolite Pathway / Metabolic

## Description
Cardiolipin (CL) is an important component of the inner mitochondrial membrane where it constitutes about 20% of the total lipid composition. It is essential for the optimal function of numerous enzymes that are involved in mitochondrial energy metabolism (Wikipedia). Cardiolipin biosynthesis occurs mainly in the mitochondria, but there also exists an alternative synthesis route for CDP-diacylglycerol that takes place in the endoplasmic reticulum. This second route may supplement this pathway. All membrane-localized enzymes are coloured dark green in the image. First, dihydroxyacetone phosphate (or glycerone phosphate) from glycolysis is used by the cytosolic enzyme glycerol-3-phosphate dehydrogenase [NAD(+)] to synthesize sn-glycerol 3-phosphate. Second, the mitochondrial outer membrane enzyme glycerol-3-phosphate acyltransferase esterifies an acyl-group to the sn-1 position of sn-glycerol 3-phosphate to form 1-acyl-sn-glycerol 3-phosphate (lysophosphatidic acid or LPA). Third, the enzyme 1-acyl-sn-glycerol-3-phosphate acyltransferase converts LPA into phosphatidic acid (PA or 1,2-diacyl-sn-glycerol 3-phosphate) by esterifying an acyl-group to the sn-2 position of the glycerol backbone. PA is then transferred to the inner mitochondrial membrane to continue cardiolipin synthesis. Fourth, magnesium-dependent phosphatidate cytidylyltransferase catalyzes the conversion of PA into CDP-diacylglycerol. Fifth, CDP-diacylglycerol--glycerol-3-phosphate 3-phosphatidyltransferase synthesizes phosphatidylglycerophosphate (PGP). Sixth, phosphatidylglycerophosphatase and protein-tyrosine phosphatase dephosphorylates PGP to form phosphatidylglycerol (PG). Last, cardiolipin synthase catalyzes the synthesis of cardiolipin by transferring a phosphatidyl group from a second CDP-diacylglycerol to PG. It requires a divalent metal cation cofactor.

## References
PMID 15057822, PMID 22673903, PMID 15489334, PMID 15632090